One subsystem of Lactobacillus salivarius cp400 (Tjmoutinho/Lactobacillus), a genome-scale metabolic model of Ligilactobacillus salivarius cp400: 8 reactions and 12 genes.
The model file names no subsystems; reactions are grouped by the subsystem or pathway that their identifiers have in BiGG, VMH, KEGG or MetaCyc, so a group may be only a fragment of its pathway.

1. (R)-Lactate:ferricytochrome-c 2-oxidoreductase, EC 1.1.2.4
   2 Cytochrome c3+ + D-Lactate ⇌ Pyruvate + 2 H+ + 2 Cytochrome c2+  (cytosol)
   Genes: 1273133_._3_._peg_._41 or 1273133_._3_._peg_._896

2. Pyruvate:oxygen 2-oxidoreductase (phosphorylating), EC 1.2.3.3
   O2 + Phosphate + Pyruvate + H+ → CO2 + H2O2 + Acetylphosphate  (cytosol)
   Genes: 1273133_._3_._peg_._752 or 1273133_._3_._peg_._908

3. Acetyl phosphate phosphohydrolase, EC 3.6.1.7
   H2O + Acetylphosphate → Phosphate + Acetate + H+  (cytosol)
   Genes: 1273133_._3_._peg_._342

4. (R)-Lactate:NAD+ oxidoreductase, EC 1.1.1.28
   NAD + D-Lactate ⇌ NADH + Pyruvate + H+  (cytosol)
   Genes: (1273133_._3_._peg_._41 or 1273133_._3_._peg_._896) or (1273133_._3_._peg_._41 or 1273133_._3_._peg_._896)

5. (S)-Lactate:ferricytochrome-c 2-oxidoreductase, EC 1.1.2.3
   2 Cytochrome c3+ + L-Lactate ⇌ Pyruvate + 2 H+ + 2 Cytochrome c2+  (cytosol)
   Genes: 1273133_._3_._peg_._1086 or 1273133_._3_._peg_._501 or 1273133_._3_._peg_._743

6. Acetyl-CoA:formate C-acetyltransferase, EC 2.3.1.54
   Acetyl-CoA + Formate ⇌ CoA + Pyruvate  (cytosol)
   Genes: 1273133_._3_._peg_._58 or 1273133_._3_._peg_._59

7. oxaloacetate carboxy-lyase (pyruvate-forming), EC 1.1.1.38, 1.1.1.40, 4.1.1.112
   Oxaloacetate + H+ → CO2 + Pyruvate  (cytosol)
   Genes: 1273133_._3_._peg_._1400

8. (S)-malate:NAD+ oxidoreductase (decarboxylating), EC 1.1.1.38, 1.1.1.39
   NAD + L-Malate → NADH + CO2 + Pyruvate  (cytosol)
   Genes: 1273133_._3_._peg_._1029

Genes: 1273133_._3_._peg_._752, 1273133_._3_._peg_._908, 1273133_._3_._peg_._41, 1273133_._3_._peg_._896, 1273133_._3_._peg_._1400, 1273133_._3_._peg_._1086, 1273133_._3_._peg_._501, 1273133_._3_._peg_._743, 1273133_._3_._peg_._1029, 1273133_._3_._peg_._342, 1273133_._3_._peg_._58, 1273133_._3_._peg_._59

Subsystem: Pyruvate metabolism